One subsystem of AGORA2 Enterococcus faecalis TX1302, a genome-scale metabolic model of Enterococcus faecalis TX1302, version 2.01: 8 reactions and 4 genes.

reaction | equation | compartment | EC | gene rule | PMID
Acetyl-L,L-diaminopimelate aminotransferase | 2-Oxoglutarate + N6-Acetyl-LL-2,6-diaminoheptanedioate <-> N Acetyl L 2 amino 6 oxopimelate + L-glutamate | cytosol | 2.6.1.- | HMPREF9516_RS15155 | -
N-acetyl-L,L-diaminopimelate deacetylase irreversible | H2O + N6-Acetyl-LL-2,6-diaminoheptanedioate -> LL-2,6-Diaminoheptanedioate + Acetate | cytosol | - | HMPREF9516_RS07195 | -
diaminopimelate epimerase | LL-2,6-Diaminoheptanedioate <-> meso-2,6-Diaminoheptanedioate | cytosol | 5.1.1.7 | HMPREF9516_RS03970 | -
diaminopimelate decarboxylase | meso-2,6-Diaminoheptanedioate + H+ -> CO2 + L-lysine | cytosol | 4.1.1.20 | HMPREF9516_RS14185 | -
lysine decarboxylase | H+ + L-lysine -> 1,5-Diaminopentane + CO2 | cytosol | 4.1.1.18 | - | -
dihydrodipicolinate synthase | L-Aspartate 4-semialdehyde + Pyruvate -> 2,3-Dihydrodipicolinate + 2 H2O + H+ | cytosol | 4.3.3.7 | - | -
dihydrodipicolinate reductase (NADPH) | 2,3-Dihydrodipicolinate + H+ + NADPH -> NADP+ + 2,3,4,5-Tetrahydrodipicolinate | cytosol | 1.3.1.26 | - | -
L-2-Amino-6-oxopimelate conversion to 2,3,4,5-Tetrahydrodipicolinate (spontaneous) | L-2-Amino-6-oxopimelate -> H2O + H+ + 2,3,4,5-Tetrahydrodipicolinate | cytosol | - | - | -

Subsystem: Lysine metabolism